Alanine, aspartate and glutamate metabolism - Shewanella sp. Pdp11
KEGG pathway shep00250
Organism: Shewanella sp. Pdp11 (Prokaryotes > Bacteria > other Gammaproteobacteria > Shewanella)
Projected from a reference pathway through KEGG orthologs, so not all of it need apply to this organism.
Only part of this genome's gene assignments is listed here.
Class: Metabolism > Amino acid metabolism

Reactions
  Succinate semialdehyde => Succinate. Succinate semialdehyde + NAD+ + H2O <=> Succinate + NADH + H+ (R00713, EC 1.2.1.16). Catalysed by succinate-semialdehyde dehydrogenase / glutarate-semialdehyde dehydrogenase: gabD (AYJ58_08450).
  Succinate semialdehyde => Succinate. Succinate semialdehyde + NADP+ + H2O <=> Succinate + NADPH + H+ (R00714, EC 1.2.1.16, 1.2.1.79). Catalysed by succinate-semialdehyde dehydrogenase / glutarate-semialdehyde dehydrogenase: gabD.
  L-Glutamate <=> Ammonia + 2-Oxoglutarate. L-Glutamate + NADP+ + H2O <=> 2-Oxoglutarate + Ammonia + NADPH + H+ (R00248, EC 1.4.1.13). Catalysed by glutamate synthase (NADPH) large chain: gltB (AYJ58_08850); glutamate synthase (NADPH) small chain: AYJ58_08845.
  L-Glutamine + 2-Oxoglutarate => L-Glutamate. 2 L-Glutamate + NADP+ <=> L-Glutamine + 2-Oxoglutarate + NADPH + H+ (R00114, EC 1.4.1.13). Catalysed by glutamate synthase (NADPH) large chain: gltB; glutamate synthase (NADPH) small chain: AYJ58_08845.
  L-Glutamate => L-Glutamine. ATP + L-Glutamate + Ammonia <=> ADP + Orthophosphate + L-Glutamine (R00253, EC 6.3.1.2). Catalysed by glutamine synthetase: AYJ58_12725.
  L-Glutamine => Ammonia + L-Glutamate. L-Glutamine + H2O <=> L-Glutamate + Ammonia (R00256, EC 6.3.5.5). Catalysed by carbamoyl-phosphate synthase large subunit: carB (AYJ58_19410).
  L-Glutamine => Carbamoyl phosphate. 2 ATP + L-Glutamine + HCO3- + H2O <=> 2 ADP + Orthophosphate + L-Glutamate + Carbamoyl phosphate (R00575, EC 6.3.5.5). Catalysed by carbamoyl-phosphate synthase large subunit: carB.
  L-Asparagine => L-Aspartate. L-Asparagine + H2O <=> L-Aspartate + Ammonia (R00485, EC 3.5.1.1). Catalysed by L-asparaginase: ansA (AYJ58_13760).
  L-Aspartate <=> L-Asparagine. ATP + L-Aspartate + L-Glutamine + H2O <=> AMP + Diphosphate + L-Asparagine + L-Glutamate (R00578, EC 6.3.5.4). Catalysed by asparagine synthase (glutamine-hydrolysing): asnB (AYJ58_11280).
